Arginine and proline metabolism in Acinetobacter baumannii strain 470.1579
Subsystem of iCN718 strain model 470.1579, a genome-scale metabolic model of Acinetobacter baumannii strain 470.1579. It holds 18 reactions and 13 genes.

1. Arginine succinyltransferase, EC 2.3.1.109
   L-Arginine + Succinyl-CoA -> Coenzyme A + H+ + N2-Succinyl-L-arginine  (cytosol)
   Genes: ABAYE0353

2. Succinylarginine dihydrolase, EC 3.5.3.23
   2 H2O + 2 H+ + N2-Succinyl-L-arginine -> CO2 + 2 Ammonium + N2-Succinyl-L-ornithine  (cytosol)
   Genes: ABAYE0355

3. Succinylornithine transaminase, EC 2.6.1.81
   2-Oxoglutarate + N2-Succinyl-L-ornithine -> L-Glutamate + N2-Succinyl-L-glutamate 5-semialdehyde  (cytosol)
   Genes: ABAYE0352

4. P5CCD
   L-Glutamate + H+ + Nicotinamide adenine dinucleotide - reduced -> L-Glutamate 5-semialdehyde + Nicotinamide adenine dinucleotide + Phosphate  (cytosol)
   Genes: putA [ABAYE2108]

5. Succinylglutamic semialdehyde dehydrogenase, EC 1.2.1.71
   H2O + Nicotinamide adenine dinucleotide + N2-Succinyl-L-glutamate 5-semialdehyde -> 2 H+ + Nicotinamide adenine dinucleotide - reduced + N2-Succinyl-L-glutamate  (cytosol)
   Genes: ABAYE0354

6. Succinylglutamate desuccinylase, EC 3.5.1.96
   H2O + N2-Succinyl-L-glutamate -> L-Glutamate + Succinate  (cytosol)
   Genes: ABAYE0356

7. Arginyl-tRNA synthetase, EC 6.1.1.19
   L-Arginine + ATP C10H12N5O13P3 + TRNA(Arg) <-> AMP C10H12N5O7P + L-Arginyl-tRNA(Arg) + Diphosphate  (cytosol)
   Genes: ABAYE3732

8. Proline dehydrogenase, EC 1.5.-.-, 1.5.99.8
   Flavin adenine dinucleotide oxidized + L-Proline -> 1-Pyrroline-5-carboxylate + Flavin adenine dinucleotide reduced + H+  (cytosol)
   Genes: putA [ABAYE2108]

9. 1-pyrroline-5-carboxylate dehydrogenase, EC 1.2.1.88, 1.5.1.12
   1-Pyrroline-5-carboxylate + 2 H2O + Nicotinamide adenine dinucleotide -> L-Glutamate + H+ + Nicotinamide adenine dinucleotide - reduced  (cytosol)
   Genes: putA [ABAYE2108]

10. Prolyl-tRNA synthetase, EC 6.1.1.15
   ATP C10H12N5O13P3 + L-Proline + TRNA(Pro) -> AMP C10H12N5O7P + Diphosphate + L-Prolyl-tRNA(Pro)  (cytosol)
   Genes: ABAYE0663

11. L-1-pyrroline-3-hydroxy-5-carboxylate dehydrogenase, EC 1.2.1.88, 1.5.1, 1.5.1.12
   L 1 Pyrroline 3 hydroxy 5 carboxylate C5H6NO3 + 2 H2O + Nicotinamide adenine dinucleotide -> L erythro 4 Hydroxyglutamate C5H8NO5 + H+ + Nicotinamide adenine dinucleotide - reduced  (cytosol)
   Genes: putA [ABAYE2108]

12. L erythro 4 Hydroxyglutamate2 oxoglutarate aminotransferase, EC 2.6.1.23
   2-Oxoglutarate + L erythro 4 Hydroxyglutamate C5H8NO5 -> 4 Hydroxy 2 oxoglutarate C5H4O6 + L-Glutamate  (cytosol)
   Genes: ABAYE0951

13. P5CDEG
   L erythro 4 Hydroxyglutamate C5H8NO5 + Nicotinamide adenine dinucleotide <-> L 4 Hydroxyglutamate semialdehyde + Nicotinamide adenine dinucleotide - reduced  (cytosol)
   Genes: putA [ABAYE2108]

14. PY5CCR
   L 1 Pyrroline 3 hydroxy 5 carboxylate C5H6NO3 + Nicotinamide adenine dinucleotide - reduced -> Trans 4 Hydroxy L proline + Nicotinamide adenine dinucleotide  (cytosol)
   Genes: ABAYE2533 or ABAYE3151

15. PY5CCR2
   L 1 Pyrroline 3 hydroxy 5 carboxylate C5H6NO3 + Nicotinamide adenine dinucleotide phosphate - reduced -> Trans 4 Hydroxy L proline + Nicotinamide adenine dinucleotide phosphate  (cytosol)
   Genes: ABAYE2533 or ABAYE3151

16. PY5CDHE
   L 1 Pyrroline 3 hydroxy 5 carboxylate C5H6NO3 + 2 H2O + Nicotinamide adenine dinucleotide phosphate -> L erythro 4 Hydroxyglutamate C5H8NO5 + H+ + Nicotinamide adenine dinucleotide phosphate - reduced  (cytosol)
   Genes: putA [ABAYE2108]

17. CADH
   Creatinine + H2O <-> Sarcosine + Urea CH4N2O  (cytosol)
   Genes: p3ABAYE0029

18. PROR
   L-Proline <-> D-Proline  (cytosol)
   Genes: ABAYE2385

Genes: ABAYE0353, ABAYE3732, putA, ABAYE0663, ABAYE0951, ABAYE0354, ABAYE0352, ABAYE0356, ABAYE0355, ABAYE2533, ABAYE3151, p3ABAYE0029, ABAYE2385